AGORA2 Sarcina nov ERR171264: Thiamine metabolism
Organism: Sarcina nov ERR171264
8 reactions and 11 genes.

- 5-amino-1-(5-phospho-D-ribosyl)imidazole + H2O → 4-Amino-5-hydroxymethyl-2-methylpyrimidine + glycolaldehyde + 0.5 O2 + phosphate in the cytosol. 4-amino-5-hydroxymethyl-2-methylpyrimidine synthetase, encoded by ERR171264.contigs.RAST.CDS.1582. MetaNetX MNXR80464.
- 4-Amino-5-hydroxymethyl-2-methylpyrimidine + ATP → 4-Amino-2-methyl-5-phosphomethylpyrimidine + ADP + H+ in the cytosol. hydroxymethylpyrimidine kinase (ATP) (EC 2.7.1.49), encoded by ERR171264.contigs.RAST.CDS.1581. MetaNetX MNXR2985.
- 4-Amino-2-methyl-5-phosphomethylpyrimidine + ATP → 2-Methyl-4-amino-5-hydroxymethylpyrimidine diphosphate + ADP in the cytosol. phosphomethylpyrimidine kinase (EC 2.7.4.7), encoded by ERR171264.contigs.RAST.CDS.1581. MetaNetX MNXR69768.
- 2-Methyl-4-amino-5-hydroxymethylpyrimidine diphosphate + 4-Methyl-5-(2-phosphoethyl)-thiazole + H+ → Diphosphate + Thiamin monophosphate in the cytosol. thiamine-phosphate diphosphorylase (EC 2.5.1.3), encoded by ERR171264.contigs.RAST.CDS.1584. MetaNetX MNXR55960.
- 5-amino-1-(5-phospho-D-ribosyl)imidazole + H2O + NAD+ → 4-Amino-2-methyl-5-phosphomethylpyrimidine + 2 Formate + 3 H+ + NADH in the cytosol. 4-amino-2-methyl-5-phosphomethylpyrimidine synthetase, no gene assigned. MetaNetX MNXR68362.
- 4-Methyl-5-(2-hydroxyethyl)-thiazole + ATP → 4-Methyl-5-(2-phosphoethyl)-thiazole + ADP + H+ in the cytosol. hydroxyethylthiazole kinase (EC 2.7.1.50), encoded by ERR171264.contigs.RAST.CDS.1583. MetaNetX MNXR2946.
- ATP + L-cysteine + 1-deoxy-D-xylulose 5-phosphate + L-tyrosine → 4-Hydroxy-benzyl alcohol + 4-Methyl-5-(2-phosphoethyl)-thiazole + L-alanine + AMP + CO2 + H2O + H+ + Diphosphate in the cytosol. thiazole phosphate synthesis, encoded by unknown gene and ERR171264.contigs.RAST.CDS.405 and ERR171264.contigs.RAST.CDS.404 and (ERR171264.contigs.RAST.CDS.3771 or ERR171264.contigs.RAST.CDS.372 or ERR171264.contigs.RAST.CDS.4210) and unknown gene and ERR171264.contigs.RAST.CDS.406. MetaNetX MNXR69971.
- ATP + Thiamin → AMP + H+ + Thiamine diphosphate in the cytosol. Thiamin Pyrophosphokinase (Ec 2.7.6.2), encoded by ERR171264.contigs.RAST.CDS.3826. KEGG R00619; MetaNetX MNXR104886.

Genes: ERR171264.contigs.RAST.CDS.1582, ERR171264.contigs.RAST.CDS.1583, ERR171264.contigs.RAST.CDS.1581, ERR171264.contigs.RAST.CDS.405, ERR171264.contigs.RAST.CDS.404, ERR171264.contigs.RAST.CDS.3771, ERR171264.contigs.RAST.CDS.372, ERR171264.contigs.RAST.CDS.4210, ERR171264.contigs.RAST.CDS.406, ERR171264.contigs.RAST.CDS.3826, ERR171264.contigs.RAST.CDS.1584